filtered-Reactions.tbl (DriesClose/Validation-PaRMMoSaHN): dopamine degradation
Organism: an organism or community that the file does not name
18 reactions and 2 genes.

1. Tryptamine:oxygen oxidoreductase(deaminating)(flavin-containing), EC 1.4.3.4, 1.4.3.9
   H2O + O2 + Tryptamine -> H2O2 + NH3 + Indoleacetaldehyde  (cytosol)
   Genes: NOEMGP_16525 or NOEMGP_16685

2. Tyramine:oxygen oxidoreductase(deaminating)(flavin-containing), EC 1.4.3.4, 1.4.3.9
   H2O + O2 + Tyramine -> H2O2 + NH3 + 4-Hydroxyphenylacetaldehyde  (cytosol)
   Genes: NOEMGP_16525 or NOEMGP_16685

3. Aminoacetone:oxygen oxidoreductase(deaminating)(flavin-containing), EC 1.4.3.4, 1.4.3.9
   H2O + O2 + Aminoacetone -> H2O2 + NH3 + 2-Oxopropanal  (cytosol)
   Genes: NOEMGP_16525 or NOEMGP_16685

4. 4-[(1R)-2-Amino-1-hydroxyethyl]-1,2-benzenediol:oxygen oxidoreductase(deaminating)(flavin-containing), EC 1.4.3.4, 1.4.3.9
   H2O + O2 + Arterenol -> H2O2 + NH3 + 3,4-Dihydroxymandelaldehyde  (cytosol)
   Genes: NOEMGP_16525 or NOEMGP_16685

5. Phenethylamine:oxygen oxidoreductase (deaminating), EC 1.4.3.4, 1.4.3.9
   H2O + O2 + Phenethylamine -> H2O2 + NH3 + alpha-Tolualdehyde  (cytosol)
   Genes: NOEMGP_16525 or NOEMGP_16685

6. 5-Hydroxytryptamine:oxygen oxidoreductase(deaminating)(flavin-containing), EC 1.4.3.4, 1.4.3.9
   H2O + O2 + Serotonin -> H2O2 + NH3 + 5-Hydroxyindoleacetaldehyde  (cytosol)
   Genes: NOEMGP_16525 or NOEMGP_16685

7. 4-[(1R)-1-Hydroxy-2-(methylamino)ethyl]-1,2-benzenediol:oxygen oxidoreductase(deaminating)(flavin-containing), EC 1.4.3.4, 1.4.3.9
   H2O + O2 + L-Adrenaline -> H2O2 + 3,4-Dihydroxymandelaldehyde + Methanamine  (cytosol)
   Genes: NOEMGP_16525 or NOEMGP_16685

8. N-Acetylputrescine:oxygen oxidoreductase(deaminating)(flavin-containing), EC 1.4.3.4, 1.4.3.9
   H2O + O2 + N-Acetylputrescine -> H2O2 + NH3 + N4-Acetylaminobutanal  (cytosol)
   Genes: NOEMGP_16525 or NOEMGP_16685

9. 4-(2-Aminoethyl)-1,2-benzenediol:oxygen oxidoreductase(deaminating)(flavin-containing), EC 1.4.3.4, 1.4.3.9
   H2O + O2 + Dopamine -> H2O2 + NH3 + Protocatechuatealdehyde  (cytosol)
   Genes: NOEMGP_16525 or NOEMGP_16685

10. N-Methylhistamine:oxygen oxidoreductase (deaminating) (copper-containing), EC 1.4.3.4, 1.4.3.9
   H2O + O2 + 3-Methylhistamine -> H2O2 + NH3 + Methylimidazoleacetaldehyde  (cytosol)
   Genes: NOEMGP_16525 or NOEMGP_16685

11. 3-Methoxytyramine:oxygen oxidoreductase (deaminating) (copper-containing), EC 1.4.3.4, 1.4.3.9
   H2O + O2 + 3-Methoxytyramine -> H2O2 + NH3 + 3-Methoxy-4-hydroxyphenylacetaldehyde  (cytosol)
   Genes: NOEMGP_16525 or NOEMGP_16685

12. L-Normetanephrine:oxygen oxidoreductase (deaminating) (copper-containing), EC 1.4.3.4, 1.4.3.9
   H2O + O2 + L-Normetanephrine -> H2O2 + NH3 + 3-Methoxy-4-hydroxyphenylglycolaldehyde  (cytosol)
   Genes: NOEMGP_16525 or NOEMGP_16685

13. L-Metanephrine:oxygen oxidoreductase (deaminating) (flavin-containing), EC 1.4.3.4, 1.4.3.9
   H2O + O2 + L-Metanephrine -> H2O2 + Methanamine + 3-Methoxy-4-hydroxyphenylglycolaldehyde  (cytosol)
   Genes: NOEMGP_16525 or NOEMGP_16685

14. 3-Hydroxykynurenamine:oxygen oxidoreductase(deaminating)(flavin-containing), EC 1.4.3.4, 1.4.3.9
   O2 + 3-Hydroxykynurenamine -> H2O2 + NH3 + Quinoline-4,8-diol  (cytosol)
   Genes: NOEMGP_16525 or NOEMGP_16685

15. 5-Hydroxykynurenamine:oxygen oxidoreductase(deaminating)(flavin-containing), EC 1.4.3.4, 1.4.3.9
   O2 + 5-Hydroxykynurenamine -> H2O2 + NH3 + Quinoline-4,6-diol  (cytosol)
   Genes: NOEMGP_16525 or NOEMGP_16685

16. didemethylcitalopram:oxygen oxidoreductase(deaminating)(flavin-containing), EC 1.4.3.4, 1.4.3.9
   H2O + O2 + Didemethylcitalopram -> H2O2 + NH3 + Citalopram aldehyde  (cytosol)
   Genes: NOEMGP_16525 or NOEMGP_16685

17. Citalopram:oxygen oxidoreductase(deaminating)(flavin-containing), EC 1.4.3.4, 1.4.3.9
   H2O + O2 + Citalopram -> H2O2 + Citalopram aldehyde + (CH3)2NH  (cytosol)
   Genes: NOEMGP_16525 or NOEMGP_16685

18. Demethylcitalopram:oxygen oxidoreductase(deaminating)(flavin-containing), EC 1.4.3.4, 1.4.3.9
   H2O + O2 + Demethylcitalopram -> H2O2 + Methanamine + Citalopram aldehyde  (cytosol)
   Genes: NOEMGP_16525 or NOEMGP_16685

Genes: NOEMGP_16525, NOEMGP_16685